Path2Models BMID000000141480: Reactions with no subsystem
Organism: Bordetella pertussis (strain CS)
21 reactions and 58 genes.

1. succinate:acceptor oxidoreductase (MNXR56677_i), EC 1.3.99.1
   AH2 + fumarate(2-) ⇌ succinate(2-) + an oxidized electron acceptor  (intracellular)
   Genes: BPTD_2318 or BPTD_2319 or BPTD_2320 or BPTD_2321
   KEGG R00412

2. O3-acetyl-L-serine:thiosulfate 2-amino-2-carboxyethyltransferase (reducing, L-cysteine-forming) (MNXR15807_i), EC 2.5.1.47, 2.5.1.49, 4.2.99.8
   H(+) + thioredoxin + trioxidosulfanidosulfate(1-) + O-acetyl-L-serine zwitterion ⇌ thioredoxin disulfide + acetate + L-cysteine zwitterion + HSO(3)(-)  (intracellular)
   Genes: BPTD_0954 or BPTD_3475
   KEGG R04859

3. citrate oxaloacetate-lyase (forming acetate from the pro-S carboxymethyl group of citrate) (MNXR1171_i), EC 4.1.3.6
   citrate ⇌ acetate + oxaloacetate  (intracellular)
   Genes: BPTD_1334 or BPTD_1837 or BPTD_1338 or BPTD_2316
   KEGG R00362

4. methanol:hydrogen-peroxide oxidoreductase (MNXR4427_i), EC 1.11.1.21, 1.11.1.6, 1.11.1.7
   2 H2O + formaldehyde ⇌ methanol + hydrogen peroxide  (intracellular)
   Genes: BPTD_3795
   KEGG R00602

5. Cystathionine L-homocysteine-lyase (deaminating) (MNXR14767_i), EC 4.4.1.8
   H2O + cystathionine ⇌ homocysteine zwitterion + NH4(+) + pyruvate  (intracellular)
   Genes: BPTD_0110 or BPTD_0812
   KEGG R01285

6. 2-Acetolactate pyruvate-lyase (carboxylating) (MNXR56370_i), EC 2.2.1.6
   pyruvate + 2-Hydroxyethyl-ThPP ⇌ H(+) + 2-acetyllactate + Thiamine diphosphate  (intracellular)
   Genes: BPTD_0466 or BPTD_0774 or BPTD_0785 or BPTD_0789 or BPTD_0790 or BPTD_0857 or BPTD_1517 or BPTD_1520 or BPTD_1836 or BPTD_3405
   KEGG R03050, R04672

7. pyruvate:NAD+ 2-oxidoreductase (CoA-acetylating) (MNXR4132_i), EC 1.2.1.-, 1.2.1.51, 1.2.4.1, 1.8.1.4, 2.3.1.12
   CoA + pyruvate + NAD(+) ⇌ NADH(2-) + CO(2) + acetyl-CoA(4-)  (intracellular)
   Genes: BPTD_0625 or BPTD_0635 or BPTD_0636 or BPTD_0988 or BPTD_0989 or BPTD_0990 or BPTD_1114 or BPTD_1119 or BPTD_1707
   KEGG R00209

8. Acetyl-CoA:carbon-dioxide ligase (ADP-forming) (MNXR48676_i), EC 6.4.1.2
   acetyl-CoA(4-) + Carboxybiotin-carboxyl-carrier protein ⇌ malonyl-CoA(5-) + Holo-[carboxylase]  (intracellular)
   Genes: BPTD_0879 or BPTD_0885 or BPTD_1882 or BPTD_2964 or BPTD_2965 or BPTD_3538
   KEGG R04386

9. biotin-carboxyl-carrier-protein:carbon-dioxide ligase (ADP-forming) (MNXR48675_i), EC 6.3.4.14
   ATP + bicarbonate + Holo-[carboxylase] ⇌ Carboxybiotin-carboxyl-carrier protein + ADP + phosphate  (intracellular)
   Genes: BPTD_0885 or BPTD_2964 or BPTD_0879 or BPTD_1882 or BPTD_2965 or BPTD_3538
   KEGG R04385

10. Tetrahydrosarcinapterin + Acetyl-CoA <=> 5-Methyl-H4SPT + CoA + CO (R10219_i), EC 2.3.1.-
   5,6,7,8-tetrahydrosarcinapterin + acetyl-CoA(4-) ⇌ 5-methyltetrahydrosarcinapterin(4-) + CoA + carbon monoxide(1+)  (intracellular)
   Genes: BPTD_0598 or BPTD_0599 or BPTD_0692
   KEGG R10219

11. 2-Oxoglutarate dehydrogenase complex (MNXR595_i), EC 1.2.1.52, 1.2.4.2, 1.8.1.4, 2.3.1.61
   CoA + 2-oxoglutarate + NAD(+) ⇌ NADH(2-) + CO(2) + succinyl-CoA(5-)  (intracellular)
   Genes: BPTD_0625 or BPTD_0990 or BPTD_1117 or BPTD_1118 or BPTD_1119 or BPTD_1707
   KEGG R08549

12. 2-oxoglutarate:[dihydrolipoyllysine-residue succinyltransferase]-lipoyllysine 2-oxidoreductase (decarboxylating, acceptor-succinylating) (MNXR48458_i), EC 1.2.4.2
   2 H(+) + 2-oxoglutarate + Enzyme N6-(lipoyl)lysine ⇌ CO(2) + [Dihydrolipoyllysine-residue succinyltransferase] S-succinyldihydrolipoyllysine  (intracellular)
   Genes: BPTD_0625 or BPTD_0990 or BPTD_1117 or BPTD_1118 or BPTD_1119 or BPTD_1707
   KEGG R01700

13. R09094 (MNXR55423_i)
   H(+) + formate ⇌ CO(2) + H2  (intracellular)
   Genes: BPTD_1455 or BPTD_1458 or BPTD_1495
   KEGG R09094

14. RXN-13158.c (MNXR5662_i), EC 1.1.1.85
   NAD(+) + (2R,3S)-3-isopropylmalate(2-) ⇌ NADH(2-) + CO(2) + 4-methyl-2-oxopentanoate  (intracellular)
   Genes: BPTD_1466
   KEGG R10052

15. 2-Propyn-1-al:NAD+ oxidoreductase (MNXR15207_i), EC 1.2.1.3
   H2O + prop-2-ynal + NAD(+) ⇌ 2 H(+) + NADH(2-) + propynoate  (intracellular)
   Genes: BPTD_0205 or BPTD_0355 or BPTD_0468
   KEGG R02940

16. L-Histidinol:NAD+ oxidoreductase (MNXR2968_i), EC 1.1.1.23
   3 H(+) + 2 NADH(2-) + L-histidine zwitterion ⇌ L-histidinol(1+) + H2O + 2 NAD(+)  (intracellular)
   Genes: BPTD_3712
   KEGG R01158

17. citrate hydroxymutase (MNXR30608_i), EC 4.2.1.3
   isocitrate(3-) ⇌ citrate  (intracellular)
   Genes: BPTD_1984 or BPTD_1991 or BPTD_2326
   KEGG R01324

18. 3-isopropylmalate dehydratase (MNXR6217_i), EC 4.2.1.33
   (2S)-2-isopropylmalate(2-) ⇌ (2R,3S)-3-isopropylmalate(2-)  (intracellular)
   Genes: BPTD_1464 or BPTD_1342 or BPTD_1465
   KEGG R10170

19. BIOMASS_REACTION
   glycine + L-tyrosine zwitterion + L-aspartate(1-) + L-lysinium(1+) + L-threonine zwitterion + L-isoleucine zwitterion + L-leucine zwitterion + L-valine zwitterion + L-argininium(1+) + L-asparagine zwitterion + glutamate(1-) + L-glutamine zwitterion + L-proline + L-histidine zwitterion + L-alanine zwitterion + L-serine + L-cysteine zwitterion + L-methionine zwitterion + L-phenylalanine + L-tryptophan zwitterion + AMP + GMP(3-) + CMP + UMP(2-) + dAMP + dGMP(2-) + dCMP(2-) + dTMP + glycogen + ATP → ADP + phosphate + biomass  (biomass)

20. R07465 (MNXR17319_i)
   2-iminoacetate + C15815 + L-tyrosine zwitterion ⇌ 4-methyl-5-(2-phosphonatooxyethyl)thiazole(2-)  (intracellular)
   Genes: BPTD_3544
   KEGG R07465

21. R07464 (MNXR17318_i)
   4-methyl-5-(2-phosphonatooxyethyl)thiazole(2-) ⇌ C15815 + 1-deoxy-D-xylulose 5-phosphate(2-) + L-tyrosine zwitterion  (intracellular)
   Genes: BPTD_3544
   KEGG R07464